KB1 (AGStecher/OMM12-Resource): icosapentaenoate biosynthesis II (6-desaturase, mammals)
Organism: Enterococcus faecalis
33 reactions and 1 gene.

1. Butanoate:CoA ligase (AMP-forming), EC 6.2.1.2, 6.2.1.3
   ATP + CoA + Butyrate => PPi + H+ + AMP + Butyryl-CoA  (cytosol)
   Genes: QQR13478_1

2. Palmitate:CoA ligase (AMP-forming), EC 6.2.1.2, 6.2.1.3
   ATP + CoA + Palmitate => PPi + H+ + AMP + Palmitoyl-CoA  (cytosol)
   Genes: QQR13478_1

3. FACOAL140(ISO), EC 6.2.1.2, 6.2.1.3
   ATP + CoA + fa1 => PPi + AMP + fa1coa  (cytosol)
   Genes: QQR13478_1

4. FACOAL150(anteiso), EC 6.2.1.2, 6.2.1.3
   ATP + CoA + fa4 => PPi + AMP + fa4coa  (cytosol)
   Genes: QQR13478_1

5. FACOAL150(ISO), EC 6.2.1.2, 6.2.1.3
   ATP + CoA + fa3 => PPi + AMP + fa3coa  (cytosol)
   Genes: QQR13478_1

6. FACOAL160(ISO), EC 6.2.1.2, 6.2.1.3
   ATP + CoA + fa6 => PPi + AMP + fa6coa  (cytosol)
   Genes: QQR13478_1

7. FACOAL170(anteiso), EC 6.2.1.2, 6.2.1.3
   ATP + CoA + fa12 => PPi + AMP + fa12coa  (cytosol)
   Genes: QQR13478_1

8. FACOAL170(ISO), EC 6.2.1.2, 6.2.1.3
   ATP + CoA + fa11 => PPi + AMP + fa11coa  (cytosol)
   Genes: QQR13478_1

9. acyl-coenzyme A ligase, EC 6.2.1.2, 6.2.1.3
   ATP + CoA + Myristic acid => PPi + H+ + AMP + Myristoyl-CoA  (cytosol)
   Genes: QQR13478_1

10. fatty-acid-CoA ligase (decanoate transport via vectoral Co-A coupling), EC 6.2.1.2, 6.2.1.3
   ATP [cytosol] + CoA [cytosol] + H+ [extracellular space] + Decanoate [extracellular space] => PPi [cytosol] + 2 H+ [cytosol] + AMP [cytosol] + Decanoyl-CoA [cytosol]
   Genes: QQR13478_1

11. fatty-acid-CoA ligase (dodecanoate transport via vectoral Co-A coupling), EC 6.2.1.2, 6.2.1.3
   ATP [cytosol] + CoA [cytosol] + H+ [extracellular space] + ddca [extracellular space] => PPi [cytosol] + 2 H+ [cytosol] + AMP [cytosol] + Lauroyl-CoA [cytosol]
   Genes: QQR13478_1

12. fatty-acid-CoA ligase (tetradecanoate transport via vectoral Co-A coupling), EC 6.2.1.2, 6.2.1.3
   ATP [cytosol] + CoA [cytosol] + H+ [extracellular space] + Myristic acid [extracellular space] => PPi [cytosol] + 2 H+ [cytosol] + AMP [cytosol] + Myristoyl-CoA [cytosol]
   Genes: QQR13478_1

13. fatty-acid-CoA ligase (tetradecenoate transport via vectoral Co-A coupling), EC 6.2.1.2, 6.2.1.3
   ATP [cytosol] + CoA [cytosol] + H+ [extracellular space] + tetradecenoate [extracellular space] => PPi [cytosol] + H+ [cytosol] + AMP [cytosol] + Tetradecenoyl-CoA [cytosol]
   Genes: QQR13478_1

14. fatty-acid-CoA ligase (hexadecanoate transport via vectoral Co-A coupling), EC 6.2.1.2, 6.2.1.3
   ATP [cytosol] + CoA [cytosol] + H+ [extracellular space] + Palmitate [extracellular space] => PPi [cytosol] + 2 H+ [cytosol] + AMP [cytosol] + Palmitoyl-CoA [cytosol]
   Genes: QQR13478_1

15. fatty-acid-CoA ligase (hexadecenoate transport via vectoral Co-A coupling), EC 6.2.1.2, 6.2.1.3
   ATP [cytosol] + CoA [cytosol] + H+ [extracellular space] + hexadecenoate [extracellular space] => PPi [cytosol] + H+ [cytosol] + AMP [cytosol] + Hexadecenoyl-CoA [cytosol]
   Genes: QQR13478_1

16. fatty-acid-CoA ligase (octadecanoate transport via vectoral Co-A coupling), EC 6.2.1.2, 6.2.1.3
   ATP [cytosol] + CoA [cytosol] + H+ [extracellular space] + ocdca [extracellular space] => PPi [cytosol] + 2 H+ [cytosol] + AMP [cytosol] + strcoa [cytosol]
   Genes: QQR13478_1

17. fatty-acid-CoA ligase (octadecenoate transport via vectoral Co-A coupling), EC 6.2.1.2, 6.2.1.3
   ATP [cytosol] + CoA [cytosol] + H+ [extracellular space] + octadecenoate [extracellular space] => PPi [cytosol] + H+ [cytosol] + AMP [cytosol] + Octadecenoyl-CoA [cytosol]
   Genes: QQR13478_1

18. fatty-acid-CoA ligase (hexanoate transport via vectoral Co-A coupling), EC 6.2.1.2, 6.2.1.3
   ATP [cytosol] + CoA [cytosol] + H+ [extracellular space] + Hexanoate [extracellular space] => PPi [cytosol] + 2 H+ [cytosol] + AMP [cytosol] + Hexanoyl-CoA [cytosol]
   Genes: QQR13478_1

19. fatty-acid-CoA ligase (octanoate transport via vectoral Co-A coupling), EC 6.2.1.2, 6.2.1.3
   ATP [cytosol] + CoA [cytosol] + H+ [extracellular space] + octanoate [extracellular space] => PPi [cytosol] + 2 H+ [cytosol] + AMP [cytosol] + Octanoyl-CoA [cytosol]
   Genes: QQR13478_1

20. octanoyl-CoA ligase, EC 6.2.1.2, 6.2.1.3
   ATP + CoA + octanoate => PPi + H+ + AMP + Octanoyl-CoA  (cytosol)
   Genes: QQR13478_1

21. fatty-acid--CoA ligase (octadecynoate), EC 6.2.1.2, 6.2.1.3
   ATP + CoA + octadecynoate => PPi + AMP + Octadecynoyl-CoA  (cytosol)
   Genes: QQR13478_1

22. acyl-coenzyme A ligase, EC 6.2.1.2, 6.2.1.3
   ATP + CoA + ocdca => PPi + H+ + AMP + strcoa  (cytosol)
   Genes: QQR13478_1

23. acyl-coenzyme A ligase, EC 6.2.1.2, 6.2.1.3
   ATP + CoA + ddca => PPi + H+ + AMP + Lauroyl-CoA  (cytosol)
   Genes: QQR13478_1

24. fatty-acid--CoA ligase (decanoate), peroxisomal, EC 6.2.1.2, 6.2.1.3
   ATP + CoA + Decanoate => PPi + H+ + AMP + Decanoyl-CoA  (cytosol)
   Genes: QQR13478_1

25. fatty-acid--CoA ligase (Iso-C16:1), EC 6.2.1.2, 6.2.1.3
   ATP + CoA + Fatty acid (Iso-C16:1) <=> PPi + H+ + AMP + Iso-C16:1 CoA  (cytosol)
   Genes: QQR13478_1

26. fatty-acid--CoA ligase (anteiso-C17:1), EC 6.2.1.2, 6.2.1.3
   ATP + CoA + Fatty acid (Anteiso-C17:1) <=> PPi + H+ + AMP + Anteiso-C17:1 CoA  (cytosol)
   Genes: QQR13478_1

27. fatty-acid--CoA ligase (Iso-C17:1), EC 6.2.1.2, 6.2.1.3
   ATP + CoA + Fatty acid (Iso-C17:1) <=> PPi + H+ + AMP + Iso-C17:1 CoA  (cytosol)
   Genes: QQR13478_1

28. fatty-acid--CoA ligase (Iso-C14:0), EC 6.2.1.2, 6.2.1.3
   ATP + CoA + fa1 => PPi + AMP + Iso-C14:0 CoA  (cytosol)
   Genes: QQR13478_1

29. fatty-acid--CoA ligase (anteiso-C15:0), EC 6.2.1.2, 6.2.1.3
   ATP + CoA + fa4 => PPi + AMP + Anteiso-C15:0 CoA  (cytosol)
   Genes: QQR13478_1

30. fatty-acid--CoA ligase (Iso-C15:0), EC 6.2.1.2, 6.2.1.3
   ATP + CoA + fa3 => PPi + AMP + Iso-C15:0 CoA  (cytosol)
   Genes: QQR13478_1

31. fatty-acid--CoA ligase (Iso-C16:0), EC 6.2.1.2, 6.2.1.3
   ATP + CoA + fa6 => PPi + AMP + Iso-C16:0 CoA  (cytosol)
   Genes: QQR13478_1

32. fatty-acid--CoA ligase (Iso-C17:0), EC 6.2.1.2, 6.2.1.3
   ATP + CoA + fa11 => PPi + AMP + Iso-C17:0 CoA  (cytosol)
   Genes: QQR13478_1

33. acyl coa transferase (c18:1(c9)), EC 6.2.1.2, 6.2.1.3
   ATP + CoA + Oleate => PPi + H+ + AMP + cis-octadec-9-enoyl-coa  (cytosol)
   Genes: QQR13478_1